One subsystem of Model Exported from COBRA Toolbox (emilpaulitz/PCM), a genome-scale metabolic model of an organism or community that the file does not name: 55 reactions and 21 genes.

- H+, proton + Arogenate -> H2O, water + CO2, carbon dioxide + Phenylalanine in the chloroplast. AGN dehydratase (EC 4.2.1.91), encoded by ATSus_1_1G17070.
- H2O, water + Pyruvate + H+, proton + Anthranilate -> Chorismate + Ammonia in the chloroplast. chorismate pyruvate-lyase (amino-accepting; anthranilate-forming) (reversible) (EC 4.1.3.27), encoded by ATSus_1_1G32880.
- Chorismate + Ammonia -> H2O, water + Pyruvate + H+, proton + Anthranilate in the chloroplast. chorismate pyruvate-lyase (amino-accepting; anthranilate-forming) (EC 4.1.3.27), encoded by ATSus_1_1G32880.
- H2O, water + Pyruvate + H+, proton + Anthranilate -> Chorismate + Ammonia in the chloroplast. chorismate pyruvate-lyase (amino-accepting; anthranilate-forming) (reversible) (EC 4.1.3.27), encoded by ATSus_1_5G56550.
- Chorismate + Ammonia -> H2O, water + Pyruvate + H+, proton + Anthranilate in the chloroplast. chorismate pyruvate-lyase (amino-accepting; anthranilate-forming) (EC 4.1.3.27), encoded by ATSus_1_5G56550.
- H2O, water + Phenylpyruvate + CO2, carbon dioxide -> H+, proton + Prephenate in the chloroplast. prephenate hydro-lyase (decarboxylating; phenylpyruvate-forming) (reversible) (EC 4.2.1.91), encoded by ATSus_1_1G17070.
- H+, proton + Arogenate -> H2O, water + CO2, carbon dioxide + Phenylalanine in the chloroplast. AGN dehydratase (EC 4.2.1.91), encoded by ATSus_1_2G27090.
- H2O, water + Phenylpyruvate + CO2, carbon dioxide -> H+, proton + Prephenate in the chloroplast. prephenate hydro-lyase (decarboxylating; phenylpyruvate-forming) (reversible) (EC 4.2.1.91), encoded by ATSus_1_2G27090.
- H+, proton + Arogenate -> H2O, water + CO2, carbon dioxide + Phenylalanine in the chloroplast. AGN dehydratase (EC 4.2.1.91), encoded by ATSus_1_3G16970.
- H2O, water + Phenylpyruvate + CO2, carbon dioxide -> H+, proton + Prephenate in the chloroplast. prephenate hydro-lyase (decarboxylating; phenylpyruvate-forming) (reversible) (EC 4.2.1.91), encoded by ATSus_1_3G16970.
- H+, proton + Arogenate -> H2O, water + CO2, carbon dioxide + Phenylalanine in the chloroplast. AGN dehydratase (EC 4.2.1.91), encoded by ATSus_1_5G29340.
- H2O, water + Phenylpyruvate + CO2, carbon dioxide -> H+, proton + Prephenate in the chloroplast. prephenate hydro-lyase (decarboxylating; phenylpyruvate-forming) (reversible) (EC 4.2.1.91), encoded by ATSus_1_5G29340.
- H+, proton + Arogenate -> H2O, water + CO2, carbon dioxide + Phenylalanine in the chloroplast. L-arogenate hydro-lyase (decarboxylating; L-phenylalanine-forming), encoded by ATSus_1_1G17070. Evidence and GPR from Uniprot or BRENDA
- alpha-Ketoglutarate, 2-Oxoglutarate + Phenylalanine -> Glutamate + Phenylpyruvate in the chloroplast. L-Phenylalanine:2-oxoglutarate aminotransferase (EC 2.6.1.1, 2.6.1.9), encoded by ATSus_1_2G21910.
- Glutamate + Phenylpyruvate -> alpha-Ketoglutarate, 2-Oxoglutarate + Phenylalanine in the chloroplast. L-Phenylalanine:2-oxoglutarate aminotransferase (reversible) (EC 2.6.1.1, 2.6.1.9), encoded by ATSus_1_2G21910.
- alpha-Ketoglutarate, 2-Oxoglutarate + Phenylalanine -> Glutamate + Phenylpyruvate in the chloroplast. L-Phenylalanine:2-oxoglutarate aminotransferase (EC 2.6.1.1, 2.6.1.9), encoded by ATSus_1_4G39200.
- Glutamate + Phenylpyruvate -> alpha-Ketoglutarate, 2-Oxoglutarate + Phenylalanine in the chloroplast. L-Phenylalanine:2-oxoglutarate aminotransferase (reversible) (EC 2.6.1.1, 2.6.1.9), encoded by ATSus_1_4G39200.
- alpha-Ketoglutarate, 2-Oxoglutarate + Arogenate -> Glutamate + Prephenate in the chloroplast. L-arogenate:2-oxoglutarate aminotransferase (EC 2.6.1.79), encoded by ATSus_1_2G21910.
- Glutamate + Prephenate -> alpha-Ketoglutarate, 2-Oxoglutarate + Arogenate in the chloroplast. L-arogenate:2-oxoglutarate aminotransferase (reversible) (EC 2.6.1.79), encoded by ATSus_1_2G21910.
- H+, proton + Arogenate -> H2O, water + CO2, carbon dioxide + Phenylalanine in the chloroplast. L-arogenate hydro-lyase (decarboxylating; L-phenylalanine-forming), encoded by ATSus_1_2G27090. Evidence and GPR from Uniprot or BRENDA
- H+, proton + Arogenate -> H2O, water + CO2, carbon dioxide + Phenylalanine in the chloroplast. L-arogenate hydro-lyase (decarboxylating; L-phenylalanine-forming), encoded by ATSus_1_3G16970. Evidence and GPR from Uniprot or BRENDA
- NADP+ + Arogenate -> NADPH + L-Tyrosine + CO2, carbon dioxide in the chloroplast. L-arogenate:NADP+ oxidoreductase (EC 1.3.1.78), encoded by ATSus_1_1G24490.
- Oxaloacetate + Arogenate -> Aspartate + Prephenate in the chloroplast. L-arogenate:2-oxoglutarate aminotransferase, encoded by ATSus_1_2G21910. Imported from aragem model, gpr from Uniprot
- Aspartate + Prephenate -> Oxaloacetate + Arogenate in the chloroplast. L-arogenate:2-oxoglutarate aminotransferase (reversible), encoded by ATSus_1_2G21910. Imported from aragem model, gpr from Uniprot
- H+, proton + Prephenate -> H2O, water + Phenylpyruvate + CO2, carbon dioxide in the chloroplast. prephenate hydro-lyase (decarboxylating; phenylpyruvate-forming) (EC 4.2.1.91), encoded by ATSus_1_1G17070.
- H+, proton + Prephenate -> H2O, water + Phenylpyruvate + CO2, carbon dioxide in the chloroplast. prephenate hydro-lyase (decarboxylating; phenylpyruvate-forming) (EC 4.2.1.91), encoded by ATSus_1_2G27090.
- H+, proton + Prephenate -> H2O, water + Phenylpyruvate + CO2, carbon dioxide in the chloroplast. prephenate hydro-lyase (decarboxylating; phenylpyruvate-forming) (EC 4.2.1.91), encoded by ATSus_1_3G16970.
- H+, proton + Prephenate -> H2O, water + Phenylpyruvate + CO2, carbon dioxide in the chloroplast. prephenate hydro-lyase (decarboxylating; phenylpyruvate-forming) (EC 4.2.1.91), encoded by ATSus_1_5G29340.
- Prephenate -> Chorismate in the chloroplast. Chorismate pyruvatemutase (reversible) (EC 5.4.99.5), encoded by ATSus_1_3G38520.
- Glutamine + Chorismate -> Pyruvate + Glutamate + H+, proton + Anthranilate in the chloroplast. Chorismate pyruvate-lyase (amino-accepting) (EC 4.1.3.27), encoded by ATSus_1_1G32880 and ATSus_1_2G28860 and At3g55870. GPR curated from Uniprot stating that this enzyme is aheterotetramer, and a phylogenetic tree from an MSA of allgenes from KEGG associated to this reaction to find out whichof the genes not manually curated in Uniprot is an isoform ofwhich manually curated subunit.
- 2 H+, proton + Glyceraldehyde 3-phosphate + Indole -> Indoleglycerol phosphate in the chloroplast. (1S,2R)-1-C-(indol-3-yl)glycerol 3-phosphate D-glyceraldehyde-3-phosphate-lyase (reversible) (EC 4.2.1.20), encoded by ATSus_1_3G50380 and ATSus_1_4G34210.
- Indoleglycerol phosphate -> 2 H+, proton + Glyceraldehyde 3-phosphate + Indole in the chloroplast. (1S,2R)-1-C-(indol-3-yl)glycerol 3-phosphate D-glyceraldehyde-3-phosphate-lyase (EC 4.2.1.20), encoded by ATSus_1_3G50380 and ATSus_1_4G34210.
- 2 H+, proton + Glyceraldehyde 3-phosphate + Indole -> Indoleglycerol phosphate in the chloroplast. (1S,2R)-1-C-(indol-3-yl)glycerol 3-phosphate D-glyceraldehyde-3-phosphate-lyase (reversible) (EC 4.2.1.20), encoded by ATSus_1_3G50380 and ATSus_1_4G34240.
- Indoleglycerol phosphate -> 2 H+, proton + Glyceraldehyde 3-phosphate + Indole in the chloroplast. (1S,2R)-1-C-(indol-3-yl)glycerol 3-phosphate D-glyceraldehyde-3-phosphate-lyase (EC 4.2.1.20), encoded by ATSus_1_3G50380 and ATSus_1_4G34240.
- 2 H+, proton + Glyceraldehyde 3-phosphate + Indole -> Indoleglycerol phosphate in the chloroplast. (1S,2R)-1-C-(indol-3-yl)glycerol 3-phosphate D-glyceraldehyde-3-phosphate-lyase (reversible) (EC 4.2.1.20), encoded by ATSus_1_3G50380 and ATSus_1_4G34310.
- Indoleglycerol phosphate -> 2 H+, proton + Glyceraldehyde 3-phosphate + Indole in the chloroplast. (1S,2R)-1-C-(indol-3-yl)glycerol 3-phosphate D-glyceraldehyde-3-phosphate-lyase (EC 4.2.1.20), encoded by ATSus_1_3G50380 and ATSus_1_4G34310.
- 2 H+, proton + Glyceraldehyde 3-phosphate + Indole -> Indoleglycerol phosphate in the chloroplast. (1S,2R)-1-C-(indol-3-yl)glycerol 3-phosphate D-glyceraldehyde-3-phosphate-lyase (reversible) (EC 4.2.1.20), encoded by ATSus_1_3G50380 and ATSus_1_5G53530.
- Indoleglycerol phosphate -> 2 H+, proton + Glyceraldehyde 3-phosphate + Indole in the chloroplast. (1S,2R)-1-C-(indol-3-yl)glycerol 3-phosphate D-glyceraldehyde-3-phosphate-lyase (EC 4.2.1.20), encoded by ATSus_1_3G50380 and ATSus_1_5G53530.
- 3 H+, proton + N-(5-Phospho-D-ribosyl)anthranilate -> 1-(2-Carboxyphenylamino)-1-deoxy-D-ribulose 5-phosphate in the chloroplast. N-(5-Phospho-beta-D-ribosyl)anthranilate ketol-isomerase (EC 5.3.1.24), encoded by ATSus_1_1G36210.
- 1-(2-Carboxyphenylamino)-1-deoxy-D-ribulose 5-phosphate -> H2O, water + Indoleglycerol phosphate + CO2, carbon dioxide in the chloroplast. 1-(2-Carboxyphenylamino)-1-deoxy-D-ribulose-5-phosphate carboxy-lyase(cyclizing) (EC 4.1.1.48), no gene assigned.
- Indoleglycerol phosphate + Serine -> H2O, water + L-Tryptophan + 2 H+, proton + Glyceraldehyde 3-phosphate in the chloroplast. L-serine hydro-lyase [adding 1-C-(indol-3-yl)glycerol 3-phosphate; L-tryptophan and glyceraldehyde-3-phosphate-forming] (EC 4.2.1.20), encoded by ATSus_1_3G50380 and ATSus_1_4G34210.
- 3 H+, proton + N-(5-Phospho-D-ribosyl)anthranilate -> 1-(2-Carboxyphenylamino)-1-deoxy-D-ribulose 5-phosphate in the chloroplast. N-(5-Phospho-beta-D-ribosyl)anthranilate ketol-isomerase (EC 5.3.1.24), encoded by ATSus_1_5G14340.
- Indoleglycerol phosphate + Serine -> H2O, water + L-Tryptophan + 2 H+, proton + Glyceraldehyde 3-phosphate in the chloroplast. L-serine hydro-lyase [adding 1-C-(indol-3-yl)glycerol 3-phosphate; L-tryptophan and glyceraldehyde-3-phosphate-forming] (EC 4.2.1.20), encoded by ATSus_1_3G50380 and ATSus_1_4G34240.
- Indoleglycerol phosphate + Serine -> H2O, water + L-Tryptophan + 2 H+, proton + Glyceraldehyde 3-phosphate in the chloroplast. L-serine hydro-lyase [adding 1-C-(indol-3-yl)glycerol 3-phosphate; L-tryptophan and glyceraldehyde-3-phosphate-forming] (EC 4.2.1.20), encoded by ATSus_1_3G50380 and ATSus_1_4G34310.
- Indoleglycerol phosphate + Serine -> H2O, water + L-Tryptophan + 2 H+, proton + Glyceraldehyde 3-phosphate in the chloroplast. L-serine hydro-lyase [adding 1-C-(indol-3-yl)glycerol 3-phosphate; L-tryptophan and glyceraldehyde-3-phosphate-forming] (EC 4.2.1.20), encoded by ATSus_1_3G50380 and ATSus_1_5G53530.
- Indole + Serine -> H2O, water + L-Tryptophan in the chloroplast. L-serine hydro-lyase (adding indole; L-tryptophan-forming) (EC 4.2.1.20), encoded by ATSus_1_3G50380 and ATSus_1_4G34210.
- Indole + Serine -> H2O, water + L-Tryptophan in the chloroplast. L-serine hydro-lyase (adding indole; L-tryptophan-forming) (EC 4.2.1.20), encoded by ATSus_1_3G50380 and ATSus_1_4G34240.
- Indole + Serine -> H2O, water + L-Tryptophan in the chloroplast. L-serine hydro-lyase (adding indole; L-tryptophan-forming) (EC 4.2.1.20), encoded by ATSus_1_3G50380 and ATSus_1_4G34310.
- Indole + Serine -> H2O, water + L-Tryptophan in the chloroplast. L-serine hydro-lyase (adding indole; L-tryptophan-forming) (EC 4.2.1.20), encoded by ATSus_1_3G50380 and ATSus_1_5G53530.
- Anthranilate + 5-Phosphoribosyl 1-pyrophosphate -> Diphosphate, Pyrophosphate + N-(5-Phospho-D-ribosyl)anthranilate in the chloroplast. N-(5-Phospho-D-ribosyl)anthranilate:pyrophosphate phosphoribosyl-transferase (reversible) (EC 2.4.2.18), encoded by ATSus_1_5G25540.
- Diphosphate, Pyrophosphate + N-(5-Phospho-D-ribosyl)anthranilate -> Anthranilate + 5-Phosphoribosyl 1-pyrophosphate in the chloroplast. N-(5-Phospho-D-ribosyl)anthranilate:pyrophosphate phosphoribosyl-transferase (EC 2.4.2.18), encoded by ATSus_1_5G25540.
- Glutamine + Chorismate -> Pyruvate + Glutamate + H+, proton + Anthranilate in the chloroplast. Chorismate pyruvate-lyase (amino-accepting) (EC 4.1.3.27), encoded by ATSus_1_1G32880 and ATSus_1_2G28860 and At5g05730. GPR curated from Uniprot stating that this enzyme is aheterotetramer, and a phylogenetic tree from an MSA of allgenes from KEGG associated to this reaction to find out whichof the genes not manually curated in Uniprot is an isoform ofwhich manually curated subunit.
- Glutamine + Chorismate -> Pyruvate + Glutamate + H+, proton + Anthranilate in the chloroplast. Chorismate pyruvate-lyase (amino-accepting) (EC 4.1.3.27), encoded by ATSus_1_2G28860 and ATSus_1_5G56550 and At3g55870. GPR curated from Uniprot stating that this enzyme is aheterotetramer, and a phylogenetic tree from an MSA of allgenes from KEGG associated to this reaction to find out whichof the genes not manually curated in Uniprot is an isoform ofwhich manually curated subunit.
- Glutamine + Chorismate -> Pyruvate + Glutamate + H+, proton + Anthranilate in the chloroplast. Chorismate pyruvate-lyase (amino-accepting) (EC 4.1.3.27), encoded by ATSus_1_2G28860 and ATSus_1_5G56550 and At5g05730. GPR curated from Uniprot stating that this enzyme is aheterotetramer, and a phylogenetic tree from an MSA of allgenes from KEGG associated to this reaction to find out whichof the genes not manually curated in Uniprot is an isoform ofwhich manually curated subunit.
- Chorismate -> Prephenate in the chloroplast. Chorismate pyruvatemutase (EC 5.4.99.5), encoded by ATSus_1_3G38520.

Subsystem: Phenylalanine, tyrosine and tryptophan biosynthesis